One subsystem of 1244529.3 (emmamglass/PATHGENN), a genome-scale metabolic model of Campylobacter fetus subsp. testudinum Sp3: 3 reactions and 5 genes.
The model file names no subsystems; reactions are grouped by the subsystem or pathway that their identifiers have in BiGG, VMH, KEGG or MetaCyc, so a group may be only a fragment of its pathway.
The model names genes by KEGG entries, such as camp:CFT03427_0316. These are probably homologs, not this organism's own genes.

1. 4-oxalocrotonate tautomerase, EC 5.3.2.-, 5.3.2.6
   2-Hydroxymuconate ⇌ 4-Oxalocrotonate  (cytosol)
   Genes: camp:CFT03427_0316 or camp:CFT03427_1435

2. 4-Carboxymuconolactone carboxy-lyase, EC 4.1.1.44
   4-Carboxymuconolactone + H+ → 3-oxoadipate-enol-lactone + CO2  (cytosol)
   Genes: hhm:BN341_12140 or camp:CFT03427_1734

3. 2-Carboxy-2,5-dihydro-5-oxofuran-2-acetate lyase (decyclizing), EC 5.5.1.2
   4-Carboxymuconolactone → 3-Carboxy-cis,cis-muconate + H+  (cytosol)
   Genes: smul:SMUL_2590

Subsystem: Benzoate degradation